Lachnoclostridium_1 (cgj-tang/MAMBO_MCMC_run): Fructose and mannose metabolism
Organism: an organism or community that the file does not name
7 reactions and 7 genes.
The model file names no subsystems; reactions are grouped by the subsystem or pathway that their identifiers have in BiGG, VMH, KEGG or MetaCyc, so a group may be only a fragment of its pathway.

1. ATP:D-fructose-1-phosphate 6-phosphotransferase (rxn01492_c0), EC 2.7.1.56
   ATP + D-fructose-1-phosphate <-> ADP + D-fructose-1,6-bisphosphate  (cytosol_0)
   Genes: unknown gene and (kb|g.1050.peg.3188)

2. D-Fructose 1-phosphate D-glyceraldehyde-3-phosphate-lyase (rxn01870_c0), EC 4.1.2.13
   D-fructose-1-phosphate <-> Glycerone-phosphate + D-Glyceraldehyde  (cytosol_0)
   Genes: kb|g.1050.peg.3376

3. L-Fuculose-1-phosphate lactaldehyde-lyase (rxn01620_c0), EC 4.1.2.17
   L-Fuculose1-phosphate <-> Glycerone-phosphate + L-Lactaldehyde  (cytosol_0)
   Genes: kb|g.1050.peg.1851

4. L-Rhamnose ketol-isomerase (rxn01761_c0), EC 5.3.1.14
   L-Rhamnose <-> L-Rhamnulose  (cytosol_0)
   Genes: kb|g.1050.peg.614

5. ATP:L-rhamnulose 1-phosphotransferase (rxn02161_c0), EC 2.7.1.5
   ATP + L-Rhamnulose <-> ADP + L-Rhamnulose 1-phosphate  (cytosol_0)
   Genes: kb|g.1050.peg.866

6. L-Fucose ketol-isomerase (rxn02263_c0), EC 5.3.1.25, 5.3.1.3
   L-Fucose <-> L-Fuculose  (cytosol_0)
   Genes: kb|g.1050.peg.2874

7. ATP:L-fuculose 1-phosphotransferase (rxn02319_c0), EC 2.7.1.51
   ATP + L-Fuculose <-> ADP + L-Fuculose1-phosphate  (cytosol_0)
   Genes: kb|g.1050.peg.2759